One subsystem of 2702.334 (emmamglass/bacterialvaginosis_interactions), a genome-scale metabolic model of Gardnerella vaginalis: 4 reactions and 3 genes.
The model file names no subsystems; reactions are grouped by the subsystem or pathway that their identifiers have in BiGG, VMH, KEGG or MetaCyc, so a group may be only a fragment of its pathway.
Gene identifiers with a prefix, such as sbr:SY1_23010, appear to be sequence matches in KEGG and can belong to other species.

1. ATP:riboflavin 5'-phosphotransferase, EC 2.7.1.26
   Riboflavin + ATP <-> FMN + ADP  (cytosol)
   Genes: sbr:SY1_23010 or gva:HMPREF0424_0288

2. ATP:FMN adenylyltransferase, EC 2.7.7.2
   ATP + FMN -> FAD + PPi  (cytosol)
   Genes: sbr:SY1_23010 or gva:HMPREF0424_0288

3. 5-amino-6-(5-phosphoribitylamino)uracil phosphatase, EC 3.1.3.-, 3.1.3.104
   5-Amino-6--5-phosphoribitylaminouracil + H2O -> 4--1-D-Ribitylamino-5-aminouracil + Phosphate  (cytosol)
   Genes: lbw:C3V36_08805

4. FAD nucleotidohydrolase, EC 3.6.1.18, 3.6.1.9
   FAD + H2O -> FMN + AMP + 2 H+  (cytosol)

Subsystem: Riboflavin metabolism